One subsystem of Shewanella_baltica_S14_bc11__testmultiplegenomes_RAST_fbamodel_SEED_model (TheMEMOLab/SalmonMicrobialGenomeAtlas_SMGA), a genome-scale metabolic model of Shewanella baltica: 3 reactions and 6 genes.
The model file names no subsystems; reactions are grouped by the subsystem or pathway that their identifiers have in BiGG, VMH, KEGG or MetaCyc, so a group may be only a fragment of its pathway.

1. thiosulfate:cyanide sulfurtranserase, EC 2.8.1.1
   HCN + H2S2O3 ⇌ H+ + Sulfite + Thiocyanate  (cytosol_0)
   Genes: Shewanella_baltica_S14_bc11__testmultiplegenomes.RAST.CDS.4594

2. hydrogen-sulfide:NADP+ oxidoreductase, EC 1.8.1.2, 1.8.2.2
   3 NADPH + 3 H+ + Sulfite → 3 H2O + 3 NADP + H2S  (cytosol_0)
   Genes: Shewanella_baltica_S14_bc11__testmultiplegenomes.RAST.CDS.3662 and Shewanella_baltica_S14_bc11__testmultiplegenomes.RAST.CDS.3661

3. adenosine 3 5 bisphosphate sulfite oxidized thioredoxin oxidoreductase 3 phosphoadenosine 5 phosphosulfate forming, EC 1.8.4.8
   3-phosphoadenylylsulfate + trdrd → Adenosine 3-5-bisphosphate + H+ + Sulfite + trdox  (cytosol_0)
   Genes: Shewanella_baltica_S14_bc11__testmultiplegenomes.RAST.CDS.3660 or (Shewanella_baltica_S14_bc11__testmultiplegenomes.RAST.CDS.416 or Shewanella_baltica_S14_bc11__testmultiplegenomes.RAST.CDS.248)

Genes: Shewanella_baltica_S14_bc11__testmultiplegenomes.RAST.CDS.3662, Shewanella_baltica_S14_bc11__testmultiplegenomes.RAST.CDS.3661, Shewanella_baltica_S14_bc11__testmultiplegenomes.RAST.CDS.4594, Shewanella_baltica_S14_bc11__testmultiplegenomes.RAST.CDS.3660, Shewanella_baltica_S14_bc11__testmultiplegenomes.RAST.CDS.416, Shewanella_baltica_S14_bc11__testmultiplegenomes.RAST.CDS.248

Subsystem: Sulfur metabolism